Sulfur relay system - Hydrogenophaga sp. BPS33
KEGG pathway hyn04122
Organism: Hydrogenophaga sp. BPS33 (Prokaryotes > Bacteria > Betaproteobacteria > Hydrogenophaga)
Projected from a reference pathway through KEGG orthologs, so not all of it need apply to this organism.
Class: Genetic Information Processing > Folding, sorting and degradation

[Interactions and regulation (reference wiring, genes placed by orthology)]
- Key: -> activation, -| inhibition, => induced expression, =| repressed expression, --- binding, -+- dissociation, ..> indirect effect, -/- lost interaction, ... state change.
- F9K07_12575 [iscS] -> F9K07_10350 [TST]
- F9K07_12575 [iscS] -> F9K07_23515 [tusA]
- moaD --- moeB
- moaD -> F9K07_18080 [MOCS2B]
- F9K07_12575 [iscS] -> moeB

[Genes]
- F9K07_12575: IscS subfamily cysteine desulfurase [K04487; EC 2.8.1.7]
- F9K07_10350: sulfurtransferase [K01011; EC 2.8.1.1, 2.8.1.2]
- F9K07_23515: sulfurtransferase TusA family protein [K04085; EC 2.8.1.-]
- mnmA (F9K07_28295): tRNA 2-thiouridine(34) synthase MnmA [K00566; EC 2.8.1.13]
- F9K07_18080: molybdenum cofactor biosynthesis protein MoaE [K03635; EC 2.8.1.12]
- moaA (F9K07_16235): GTP 3',8-cyclase MoaA [K03639; EC 4.1.99.22]
- moaD (F9K07_18085): molybdopterin converting factor subunit 1 [K03636]
- moeB (F9K07_24915): molybdopterin-synthase adenylyltransferase MoeB [K21029; EC 2.7.7.80]
- moaC (F9K07_28900): cyclic pyranopterin monophosphate synthase MoaC [K03637; EC 4.6.1.17]
- F9K07_11140: molybdopterin adenylyltransferase [K03831; EC 2.7.7.75]
- thiS (F9K07_22905): sulfur carrier protein ThiS [K03154]
